One subsystem of AGORA2 Escherichia coli KTE58, a genome-scale metabolic model of Escherichia coli KTE58, version 2.01: 19 reactions and 25 genes.

reaction | equation | compartment | EC | gene rule | PMID
3-deoxy-D-arabino-heptulosonate 7-phosphate synthetase | D-Erythrose 4-phosphate + H2O + Phosphoenolpyruvate → 2-Dehydro-3-deoxy-D-arabino-heptonate 7-phosphate + phosphate | cytosol | 4.1.2.15 | unknown gene and (A1SO_RS08490 or A1SO_RS13030 or A1SO_RS17685) and unknown gene | -
3-dehydroquinate synthase | 2-Dehydro-3-deoxy-D-arabino-heptonate 7-phosphate → 3-Dehydroquinate + phosphate | cytosol | 4.2.3.4 | WP_000439850.1 or A1SO_RS04110 | -
3-dehydroquinate dehydratase, irreversible | 3-Dehydroquinate → 3-Dehydroshikimate + H2O | cytosol | 4.2.1.10 | A1SO_RS13085 | -
shikimate dehydrogenase | 3-Dehydroshikimate + H+ + NADPH ⇌ NADP+ + Shikimate | cytosol | 1.1.1.25 | A1SO_RS04625 or A1SO_RS13090 or WP_000038461.1 or WP_000451230.1 or WP_000383457.1 | -
shikimate:NAD+ 3-oxidoreductase | NAD+ + Shikimate ⇌ 3-Dehydroshikimate + H+ + NADH | cytosol | - | WP_000383457.1 | -
shikimate kinase | ATP + Shikimate → ADP + H+ + Shikimate 5-phosphate | cytosol | 2.7.1.71 | 1182665.3.1086_3.peg or 1182665.3.4307_1.peg | -
3-phosphoshikimate 1-carboxyvinyltransferase | Phosphoenolpyruvate + Shikimate 5-phosphate ⇌ 5-O-(1-Carboxyvinyl)-3-phosphoshikimate + phosphate | cytosol | 2.5.1.19 | 1182665.3.1602_6.peg | -
chorismate synthase | 5-O-(1-Carboxyvinyl)-3-phosphoshikimate → chorismate + phosphate | cytosol | 4.2.3.5 | 1182665.3.3144_9.peg | -
chorismate mutase | chorismate → Prephenate | cytosol | 5.4.99.5 | 1182665.3.1162_10.peg or 1182665.3.3377_10_13.peg or 1182665.3.3378_10_23.peg | -
L-arogenate aminotransferase | L-Arogenate + 2-Oxoglutarate ⇌ L-glutamate + Prephenate | cytosol | - | WP_001297164.1 or A1SO_RS05555 | -
Phenylalanine Transaminase | 2-Oxoglutarate + L-phenylalanine ⇌ L-glutamate + keto-phenylpyruvate | cytosol | 2.6.1.1, 2.6.1.42, 2.6.1.5, 2.6.1.57, 2.6.1.58, 2.6.1.9 | 1182665.3.1622_21.peg or 1182665.3.196_16.peg or 1182665.3.2829_20.peg | -
L-arogenate:2-oxoglutarate aminotransferase | L-Arogenate + Oxaloacetate ⇌ L-aspartate + Prephenate | cytosol | 2.6.1.57 | 1182665.3.1622_21.peg or 1182665.3.196_16.peg or 1182665.3.2829_20.peg | -
prephenate dehydratase | H+ + Prephenate → CO2 + H2O + keto-phenylpyruvate | cytosol | 4.2.1.51 | 1182665.3.3377_10_13.peg | -
L-quinate:NADP+ 3-oxidoreductase | NADP+ + Quinate ⇌ 3-Dehydroquinate + H+ + NADPH | cytosol | - | WP_000383457.1 | -
Quinate:NAD+ 5-oxidoreductase | NAD+ + Quinate ⇌ 3-Dehydroquinate + H+ + NADH | cytosol | - | WP_000383457.1 | -
Phenylacetate Coenzyme A Ligase | ATP + CoA + phenylacetate → AMP + phenylacetyl-CoA(4-) + Diphosphate | cytosol | 6.2.1.30 | - | -
predicted multicomponent oxygenase/reductase subunit for phenylacetic acid degradation | H2O + O2 + phenylacetyl-CoA(4-) → cis-dihydrodiol derivative of phenylacetyl-CoA | cytosol | 1.14.13.149 | - | -
Beta-ketoadipyl-CoA thiolase | CoA + cis-dihydrodiol derivative of phenylacetyl-CoA + H2O → Acetyl-CoA + 3-hydroxyadipyl-CoA | cytosol | 2.3.1.16 | - | -
L-Phenylalanine Carboxy-Lyase | H+ + L-phenylalanine → CO2 + 2-phenylethanamine | cytosol | 4.1.1.28, 4.1.1.53 | WP_001005584.1 or A1SO_RS00820 | -

Subsystem: Phenylalanine metabolism